AGORA2 Escherichia coli KTE220: Terpenoid backbone biosynthesis
Organism: Escherichia coli KTE220
20 reactions and 17 genes.

1. 1-deoxy-D-xylulose 5-phosphate synthase, EC 4.1.3.37
   Glyceraldehyde 3-phosphate + H+ + Pyruvate -> CO2 + 1-deoxy-D-xylulose 5-phosphate  (cytosol)
   Genes: 1181766.3.178.peg

2. 1-deoxy-D-xylulose reductoisomerase, reversible, EC 1.1.1.267
   1-deoxy-D-xylulose 5-phosphate + H+ + NADPH <-> 2-C-methyl-D-erythritol 4-phosphate + NADP+  (cytosol)
   Genes: A17E_RS00640 or WP_000811913.1

3. 2-C-methyl-D-erythritol 4-phosphate cytidylyltransferase, EC 2.7.7.60
   2-C-methyl-D-erythritol 4-phosphate + CTP + H+ -> 4-(cytidine 5-diphospho)-2-C-methyl-D-erythritol + Diphosphate  (cytosol)
   Genes: WP_000246149.1 or A17E_RS10790

4. 4-(cytidine 5-diphospho)-2-C-methyl-D-erythritol kinase, EC 2.7.1.148
   4-(cytidine 5-diphospho)-2-C-methyl-D-erythritol + ATP -> 2-phospho-4-(cytidine 5-diphospho)-2-C-methyl-D-erythritol + ADP + H+  (cytosol)
   Genes: A17E_RS18310

5. 2-C-methyl-D-erythritol 2,4-cyclodiphosphate synthase, EC 4.6.1.12
   2-phospho-4-(cytidine 5-diphospho)-2-C-methyl-D-erythritol -> 2-C-methyl-D-erythritol 2,4-cyclodiphosphate + CMP  (cytosol)
   Genes: WP_001219237.1 or A17E_RS10795

6. 2C-methyl-D-erythritol 2,4 cyclodiphosphate dehydratase, EC 1.17.7.1
   2-C-methyl-D-erythritol 2,4-cyclodiphosphate + NADH -> 1-hydroxy-2-methyl-2-(E)-butenyl 4-diphosphate + H2O + NAD+  (cytosol)
   Genes: A17E_RS11730

7. 1-hydroxy-2-methyl-2-(E)-butenyl 4-diphosphate reductase (dmpp), EC 1.17.1.2
   1-hydroxy-2-methyl-2-(E)-butenyl 4-diphosphate + H+ + NADH -> Dimethylallyl diphosphate + H2O + NAD+  (cytosol)
   Genes: A17E_RS01370 or WP_001166395.1

8. Dimethylallyl-diphosphate:aspulvinone-E dimethylallyltransferase
   Aspulvinone E + 2 Dimethylallyl diphosphate <-> Aspulvinone H + 2 Diphosphate  (cytosol)
   Genes: A17E_RS03555

9. 4-hydroxy-3-methylbut-2-enyl diphosphate reductase (NADP), reversible, EC 1.17.1.2
   1-hydroxy-2-methyl-2-(E)-butenyl 4-diphosphate + H+ + NADPH <-> Dimethylallyl diphosphate + H2O + NADP+  (cytosol)
   Genes: A17E_RS01370 or WP_001166395.1

10. dimethylallyl-diphosphate:leachianone-G 2-dimethylallyltransferase
   Dimethylallyl diphosphate + Leachianone G <-> Diphosphate + Sophoraflavanone G  (cytosol)
   Genes: A17E_RS02780

11. dimethylallyl-diphosphate:naringenin 8-dimethylallyltransferase
   Dimethylallyl diphosphate + Naringenin <-> Flavaprenin + Diphosphate  (cytosol)
   Genes: WP_001305044.1 or A17E_RS04175

12. 1-hydroxy-2-methyl-2-(E)-butenyl 4-diphosphate reductase (ipdp), EC 1.17.1.2
   1-hydroxy-2-methyl-2-(E)-butenyl 4-diphosphate + H+ + NADH -> H2O + Isopentenyl diphosphate + NAD+  (cytosol)
   Genes: A17E_RS01370 or WP_001166395.1

13. geranylgeranyltranstransferase, EC 2.5.1.81
   2-trans,6-trans,10-trans-geranylgeranyl diphosphate(3-) + Isopentenyl diphosphate -> all-trans-Pentaprenyl diphosphate + Diphosphate  (cytosol)
   Genes: A17E_RS08035

14. trans-pentaprenyltranstransferase, EC 2.5.1.90
   Isopentenyl diphosphate + all-trans-Pentaprenyl diphosphate -> all-trans-Hexaprenyl diphosphate + Diphosphate  (cytosol)
   Genes: A17E_RS08035

15. trans-hexaprenyltranstransferase, EC 2.5.1.30
   all-trans-Hexaprenyl diphosphate + Isopentenyl diphosphate -> all-trans-Heptaprenyl diphosphate + Diphosphate  (cytosol)
   Genes: A17E_RS08035

16. all-trans-Heptaprenyltransferase, EC 2.5.1.90
   all-trans-Heptaprenyl diphosphate + Isopentenyl diphosphate -> all-trans-Octaprenyl diphosphate + Diphosphate  (cytosol)
   Genes: A17E_RS08035

17. prenyl transferase, EC 2.5.1.30
   Farnesyl diphosphate + 4 Isopentenyl diphosphate -> all-trans-Heptaprenyl diphosphate + 4 Diphosphate  (cytosol)

18. isopentenyl-diphosphateNAD(P)+ oxidoreductase, EC 1.17.1.2
   1-hydroxy-2-methyl-2-(E)-butenyl 4-diphosphate + H+ + NADPH -> H2O + Isopentenyl diphosphate + NADP+  (cytosol)
   Genes: A17E_RS01370 or WP_001166395.1

19. S-prenyl-L-cysteine:oxygen oxidoreductase
   H2O + O2 + Prenyl-L-cysteine -> L-cysteine + Hydrogen peroxide + Prenal  (cytosol)
   Genes: WP_001443156.1

20. solanesyl-diphosphate:4-hydroxybenzoate nonaprenyltransferase
   4-hydroxybenzoate + all-trans-Nonaprenyl diphosphate; solanesyl diphosphate <-> Nonaprenyl-4-hydroxybenzoate + Diphosphate  (cytosol)
   Genes: A17E_RS03555

Genes: A17E_RS18310, A17E_RS03555, A17E_RS01370, WP_001166395.1, A17E_RS00640, WP_000811913.1, 1181766.3.178.peg, A17E_RS08035, A17E_RS02780, A17E_RS11730, WP_001219237.1, A17E_RS10795, WP_000246149.1, A17E_RS10790, WP_001305044.1, A17E_RS04175, WP_001443156.1